SRR9220096.asm1 (Gibbons-Lab/2021_microbiome_course_data): Selenoamino acid metabolism
Organism: an organism or community that the file does not name
4 reactions and 3 genes.
The model file names no subsystems; reactions are grouped by the subsystem or pathway that their identifiers have in BiGG, VMH, KEGG or MetaCyc, so a group may be only a fragment of its pathway.

1. Selenate adenylyltransferase, EC 2.7.7.4
   ATP + H+ + Selenate => Adenylylselenate + Diphosphate  (cytosol)

2. Adenylyl-selenate kinase, EC 2.7.1.25
   Adenylylselenate + ATP => 3'-Phosphoadenylylselenate + ADP + H+  (cytosol)

3. O3-Acetyl-L-serine acetate-lyase (adding hydrogen sulfide), cytosol, EC 2.5.1.47
   O-Acetyl-L-serine + Selenide => Acetate + Selenocysteine  (cytosol)
   Genes: k141_1_44

4. Selenocysteine lyase (nadph)
   NADPH + Selenocysteine => L-Alanine + NADP+ + Selenide  (cytosol)
   Genes: k141_21_3 or k141_24_29